Butanoate metabolism in Eubacterium ramulus ATCC 29099
Subsystem of AGORA 1.03 Eubacterium ramulus ATCC 29099, a genome-scale metabolic model of Eubacterium ramulus ATCC 29099. It holds 9 reactions and 9 genes.

1. acyl-CoA dehydrogenase (butanoyl-CoA) (ACOAD1i)
   crotonoyl-CoA(4-) + proton + Nicotinamide adenine dinucleotide - reduced -> Butanoyl-CoA + Nicotinamide adenine dinucleotide  (cytosol)
   Genes: g.208433.CDS.2936 or g.208433.CDS.1474

2. butyrate---acetoacetate CoA-transferase (BCOAACT)
   acetoacetate + Butanoyl-CoA <-> Acetoacetyl-CoA + butyrate  (cytosol)
   Genes: g.208433.CDS.2843 or g.208433.CDS.2009

3. acetoacetyl-CoA reductase reversible (PHPB2i)
   Acetoacetyl-CoA + proton + Nicotinamide adenine dinucleotide phosphate - reduced -> (S)-3-hydroxybutanoyl-CoA(4-) + Nicotinamide adenine dinucleotide phosphate  (cytosol)
   Genes: g.208433.CDS.2475 or g.208433.CDS.1991

4. (S)-3-Hydroxybutanoyl-coa[c] 3-epimerase (3HBCOAE)
   (S)-3-hydroxybutanoyl-CoA(4-) <-> (R)-3-hydroxybutanoyl-CoA(4-)  (cytosol)

5. Butyrate kinase, reversible (BUTKr), EC 2.7.2.7
   ATP + butyrate <-> ADP + Butanoyl phosphate  (cytosol)
   Genes: g.208433.CDS.2845 or g.208433.CDS.354

6. Phosphate butyryltransferase (EC 2.3.1.19) (PBUTT)
   Butanoyl-CoA + hydrogenphosphate <-> Butanoyl phosphate + Coenzyme A  (cytosol)
   Genes: g.208433.CDS.2764

7. Butyryl-CoA:acetate CoA-transferase (BTCOAACCOAT)
   acetate + Butanoyl-CoA -> Acetyl-CoA + butyrate  (cytosol)

8. Conversion of crotonoyl-CoA to butyryl-CoA by Bcd-Etf complex (BTCOADH)
   crotonoyl-CoA(4-) + Oxidized ferredoxin + 2 proton + 2 Nicotinamide adenine dinucleotide - reduced <-> Butanoyl-CoA + Reduced ferredoxin + 2 Nicotinamide adenine dinucleotide  (cytosol)

9. Ferredoxin:NAD oxidoreductase, generating a proton motive force (FDNADOX_H)
   Reduced ferredoxin [cytosol] + Nicotinamide adenine dinucleotide [cytosol] <-> Oxidized ferredoxin [cytosol] + proton [extracellular space] + Nicotinamide adenine dinucleotide - reduced [cytosol]